Exchange and demand reactions in an organism or community that the file does not name
Subsystem of SRR9220169.asm1 (Gibbons-Lab/2021_microbiome_course_data), a genome-scale metabolic model of an organism or community that the file does not name. It holds 248 reactions.

Boundary reactions, cytosol, leaves the system: 4-Hydroxy-benzyl alcohol; 4-hydroxy-5-methyl-3(2H)-furanone; Lipoate (protein bound); Molybdate.

Boundary reactions, extracellular space, both ways: (S)-Propane-1,2-diol; 1,4-alpha-D-glucan; 2',3'-Cyclic AMP; 2',3'-Cyclic CMP; 2',3'-Cyclic GMP; 2',3'-Cyclic UMP; 2 hydroxy 3 methyl butanoate; 2 hydroxy 3 methyl pentanoate; 2 Hydroxymethyl phenol; 2 methylpropanoic acid; 2-Phosphoglycolate; 3 AMP; 3 CMP; 3 methylbutanoic acid; 3 UMP; 4-Aminobutanoate; Trans 4 Hydroxy L proline; 5-Aminopentanoate; 5-Dehydro-D-gluconate; 5'-deoxyribose; 5-Methylthio-D-ribose; 4-aminobenzoate-glutamate; L Arabinitol; L Arabinitol; Acetate; Acetaldehyde; N-Acetyl-D-glucosamine; N-Acetyl-D-mannosamine; N-Acetylmuramate; N-Acetylneuraminate; R Acetoin; Adenine; Adenosine; Agmatine; Beta-Alanine; Ala L asp L; Ala L glu L; Ala-L-Thr-L; D-Alanine; L-Alanine; Ala-Gln; Ala-His; Ala-Leu; L-alanylglycine; D-Allose; N-Acetyl-D-glucosamine(anhydrous)N-Acetylmuramic acid; L-Arabinose; Arbutin; L-Arginine; L-Ascorbate; L-Asparagine; D-Aspartate; L-Aspartate; Biotin; Calcium; Cellulose (n=4 repeating units); Cellobiose; Cys Gly; Methanethiol; Choline; N,N'-diacetylchitobiose; Citrate; Chloride; Carboxymycobactin T (R=8 carbon, final carbon is carboxyl group); CO2; Co2+; Copper; L-Cysteine; Cytidine; 2,3-dihydroxybenzoate; Diacetylchitobiose; Deoxyadenosine; DAMP; DCMP; Deoxycytidine; Dextrin; Deoxyguanosine; Dihydroxyacetone; Deoxyinosine; Deoxyribose; DTMP; DUMP; Deoxyuridine; Enterochelin; Fe2+; Iron (Fe3+); Fe(III)dicitrate; Ferrypyoverdine P putida KT2440 specific; Fe-enterobactin; Folate; Formate; N-Formimidoyl-L-glutamate; D-Fructose; L-Fucose; Fumarate; Sn-Glycero-3-phosphocholine; Sn-Glycero-3-phosphoethanolamine; Glycerophosphoglycerol; Sn-Glycero-3-phospho-1-inositol; Glycerophosphoserine; Beta D-Galactose; D-Galactose; Galactitol; D-Galacturonate; D-Glucosamine; D-Glucose; Alpha D-glucose; D Gluconate; D-Glucuronate; L-Glutamine; L-Glutamate; Beta-1,3/1,4-glucan (Barley, n=4, Glc beta1->3,4 Glc); Beta-1,3/1,4-glucan (Barley, n=6, Glc beta1->3,4 Glc); Gly asn L; Gly asp L; Gly-Cys; Glycine; Gly-Gln; Gly glu L; Gly-Leu; Gly-Met; Gly-Phe; Gly pro L C7H12N2O3; Gly-Tyr; D-Glyceraldehyde; Glycine betaine; Glycerol 3-phosphate; Glycerol; Glycine-glycine-glutamine tripeptide; Guanosine; Oxidized glutathione; Reduced glutathione; Guanine; Hydrogen peroxide; H2O; Hydrogen sulfide; H+; Hexadecanoate (n-C16:0); L-Histidine; Hydroquinone; Hexanoate (n-C6:0); Hypoxanthine; Isobutanol; L-Isoleucine; IMP; Myo-Inositol; Inosine; Iron bound extracellular staphyloferrin A; Iron bound extracellular staphyloferrin B; Potassium.

Boundary reactions, extracellular space, both ways: L-Lactate; Lactose; L-Leucine; Lipoate; Laminaribiose; L-Lysine; Lysine-glutamine-glycine tripeptide; Alpha Methyl D glucoside; L-Malate; Maltose; Maltoheptaose; Maltohexaose; Maltotriose; D-Mannose; 2(alpha-D-Mannosyl)-D-glycerate; Beta Methylglucoside; Methanol; Met L ala L C8H16N2O3S; D-Methionine; L-Methionine; L methionine R oxide; L Methionine S oxide; L-methionine-R-sulfoxide; L-Methionine Sulfoxide; Magnesium; Manganese; D-Mannitol 1-phosphate; D-Mannitol; Molybdate; Ammonium; NMN; Nitrite; Nitrate; O2; Octadecanoate (n-C18:0); Octadecenoate (n-C18:1); L Ornithine; Ornithine; Oxalate; Phenylacetaldehyde; Phenylethyl alcohol; Phenethylamine; L-Phenylalanine; Phosphate; Propanoyl phosphate; Diphosphate; L-Proline; Proline-histidine-glutamine tripeptide; Putrescine; Pyoverdine P putida specific; Raffinose; D-Ribose; Riboflavin C17H20N4O6; L-Rhamnose; Sulfur; Salicylate; Salmochelin-S4; Salmochelin-S4-Fe-III; Salicin; D-Sorbitol; D-Serine; L-Serine; Serine-glutamine-glycine tripeptide; Sulfate; Spermidine; Staphyloferrin A; Staphyloferrin B; Succinate; Sucrose; Taurine; Tagatose; Thiamin; L-Threonine; Thymidine; Trehalose; L-Tryptophan; Thiosulfate; Tetradecanoate (n-C14:0); Trithionate; L-Tyrosine; UDP-N-acetyl-D-glucosamine; Undecaprenyl diphosphate; Undecaprenyl phosphate; Uracil; Urate; Urea; Uridine; L-Valine; Xanthine; Xylotriose; D-Xylose; Xylan (4 backbone units, 1 glcur side chain); Xylobiose; Zinc.